Path2Models BMID000000142397: One carbon pool by folate
Organism: Listeria monocytogenes SLCC7179
21 reactions and 12 genes.
The model assigns no subsystems; reactions are grouped by the KEGG pathway of their KEGG reaction, so a group may be only a fragment of its pathway. Arrows are two-way because the pipeline did not curate directions.

reaction | equation | compartment | EC | gene rule | PMID
5,10-Methylenetetrahydrofolate:dUMP C-methyltransferase | (6R)-5,10-methylenetetrahydrofolate + dUMP <=> dTMP + dihydrofolate(2-) | intracellular | 2.1.1.45 | LMOSLCC7179_1847 | -
5,6,7,8-tetrahydrofolate:NAD+ oxidoreductase | H(+) + NADH(2-) + dihydrofolate(2-) <=> (6S)-5,6,7,8-tetrahydrofolate + NAD(+) | intracellular | 1.5.1.3 | LMOSLCC7179_1846 | -
dihydrofolate:NAD+ oxidoreductase | H(+) + NADH(2-) + folate <=> dihydrofolate(2-) + NAD(+) | intracellular | 1.5.1.3 | LMOSLCC7179_1846 | -
5,6,7,8-tetrahydrofolate:NADP+ oxidoreductase | H(+) + dihydrofolate(2-) + NADPH <=> NADP(+) + (6S)-5,6,7,8-tetrahydrofolate | intracellular | 1.5.1.3 | LMOSLCC7179_1846 | -
dihydrofolate:NADP+ oxidoreductase | H(+) + NADPH + folate <=> dihydrofolate(2-) + NADP(+) | intracellular | 1.5.1.3 | LMOSLCC7179_1846 | -
5,10-methylenetetrahydrofolate:NADP+ oxidoreductase | (6R)-5,10-methylenetetrahydrofolate + NADP(+) <=> (6R)-5,10-methenyltetrahydrofolate + NADPH | intracellular | 1.5.1.5 | LMOSLCC7179_1330 | -
R04326 | H2O + N(1)-(5-phospho-D-ribosyl)glycinamide(1-) + (6R)-5,10-methenyltetrahydrofolate <=> 2 H(+) + N(2)-formyl-N(1)-(5-phospho-D-ribosyl)glycinamide(2-) + (6S)-5,6,7,8-tetrahydrofolate | intracellular | 2.1.2.2 | LMOSLCC7179_1738 | -
10-Formyltetrahydrofolate:5'-phosphoribosylglycinamide formyltransferase | H(+) + N(2)-formyl-N(1)-(5-phospho-D-ribosyl)glycinamide(2-) + (6S)-5,6,7,8-tetrahydrofolate <=> 10-formyltetrahydrofolate(2-) + N(1)-(5-phospho-D-ribosyl)glycinamide(1-) | intracellular | 2.1.2.2 | LMOSLCC7179_1738 or LMOSLCC7179_1737 or LMOSLCC7179_1849 | -
10-Formyltetrahydrofolate:5'-phosphoribosyl-5-amino-4-imidazolecarboxamide formyltransferase | 10-formyltetrahydrofolate(2-) + 5-amino-1-(5-phospho-D-ribosyl)imidazole-4-carboxamide(2-) <=> 5-formamido-1-(5-phospho-D-ribosyl)imidazole-4-carboxamide(2-) + (6S)-5,6,7,8-tetrahydrofolate | intracellular | 2.1.2.3 | LMOSLCC7179_1737 or LMOSLCC7179_1738 or LMOSLCC7179_1849 | -
5,10-Methylenetetrahydrofolate:glycine hydroxymethyltransferase | (6R)-5,10-methylenetetrahydrofolate + H2O + glycine <=> L-serine + (6S)-5,6,7,8-tetrahydrofolate | intracellular | 2.1.2.1 | LMOSLCC7179_2451 or LMOSLCC7179_1318 | -
S-aminomethyldihydrolipoylprotein:(6S)-tetrahydrofolate aminomethyltransferase (ammonia-forming) | NH4(+) + dihydrolipoylprotein + (6R)-5,10-methylenetetrahydrofolate <=> (6S)-5,6,7,8-tetrahydrofolate + S(8)-aminomethyldihydrolipoylprotein | intracellular | 2.1.2.10 | LMOSLCC7179_1318 or LMOSLCC7179_2451 | -
10-Formyltetrahydrofolate:L-methionyl-tRNA N-formyltransferase | (6S)-5,6,7,8-tetrahydrofolate + N-formylmethionyl-tRNA(fMet) <=> 10-formyltetrahydrofolate(2-) + Met-tRNA(Met) | intracellular | 2.1.2.9 | LMOSLCC7179_1796 | -
5,10-Methenyltetrahydrofolate 5-hydrolase (decyclizing) | H2O + (6R)-5,10-methenyltetrahydrofolate <=> H(+) + 10-formyltetrahydrofolate(2-) | intracellular | 3.5.4.9, 6.3.4.3 | LMOSLCC7179_1330 | -
Formate:tetrahydrofolate ligase (ADP-forming) | ATP + formate + (6S)-5,6,7,8-tetrahydrofolate <=> 10-formyltetrahydrofolate(2-) + ADP + phosphate | intracellular | 3.5.4.9, 6.3.4.3 | LMOSLCC7179_1849 or LMOSLCC7179_1737 or LMOSLCC7179_1738 | -
5,6,7,8-tetrahydrofolate:NAD+ oxidoreductase | 2 H(+) + 2 NADH(2-) + folate <=> (6S)-5,6,7,8-tetrahydrofolate + 2 NAD(+) | intracellular | 1.5.1.3 | LMOSLCC7179_1846 | -
5,10-methylenetetrahydrofolate:NAD+ oxidoreductase | (6R)-5,10-methylenetetrahydrofolate + NAD(+) <=> NADH(2-) + (6R)-5,10-methenyltetrahydrofolate | intracellular | 1.5.1.15, 1.5.1.5 | LMOSLCC7179_1330 | -
5-Formyltetrahydrofolate cyclo-ligase (ADP-forming) | H(+) + ATP + 5-Formyltetrahydrofolate <=> H(+) + (6R)-5,10-methenyltetrahydrofolate + ADP + phosphate | intracellular | 6.3.3.2 | LMOSLCC7179_1306 | -
S-Aminomethyldihydrolipoylprotein:(6S)-tetrahydrofolate aminomethyltransferase (ammonia-forming) | H2O + (6R)-5,10-methenyltetrahydrofolate <=> H(+) + 5-Formyltetrahydrofolate | intracellular | 2.1.2.10 | LMOSLCC7179_1318 | -
5,6,7,8-tetrahydrofolate:NADP+ oxidoreductase | 2 H(+) + 2 NADPH + folate <=> 2 NADP(+) + (6S)-5,6,7,8-tetrahydrofolate | intracellular | 1.5.1.3 | LMOSLCC7179_1846 | -
5-Methyltetrahydrofolate:L-homocysteine S-methyltransferase | L-methionine zwitterion + (6S)-5,6,7,8-tetrahydrofolate <=> homocysteine zwitterion + 5-methyltetrahydrofolate(2-) | intracellular | 2.1.1.13, 2.1.1.14 | LMOSLCC7179_1651 or LMOSLCC7179_1654 | -
5,10-Methylenetetrahydrofolate:D-alanine 2-hydroxymethyltransferase | D-alanine zwitterion + (6R)-5,10-methylenetetrahydrofolate + H2O <=> 2-methylserine zwitterion + (6S)-5,6,7,8-tetrahydrofolate | intracellular | 2.1.2.7 | LMOSLCC7179_1318 or LMOSLCC7179_2451 | -

Genes: LMOSLCC7179_1738, LMOSLCC7179_1737, LMOSLCC7179_1849, LMOSLCC7179_1847, LMOSLCC7179_2451, LMOSLCC7179_1318, LMOSLCC7179_1846, LMOSLCC7179_1330, LMOSLCC7179_1306, LMOSLCC7179_1796, LMOSLCC7179_1651, LMOSLCC7179_1654